# Biosynthesis of nucleotide sugars - Chlamydia muridarum Nigg
KEGG pathway cmu01250
Organism: Chlamydia muridarum Nigg (Prokaryotes > Bacteria > Chlamydiota > Chlamydia)
The steps and any description are KEGG's general ones. This genome's genes are matched to them by orthology.
Class: Pathway map

UDP-MurNAc biosynthesis, Fru-6P => UDP-MurNAc (module M00995, complete in this genome):
1. D-Fructose 6-phosphate => D-Glucosamine 6-phosphate. L-Glutamine + D-Fructose 6-phosphate <=> L-Glutamate + D-Glucosamine 6-phosphate (R00768, EC 2.6.1.16). Catalysed by glutamine---fructose-6-phosphate transaminase (isomerizing): glmS (TC_0203).
2. D-Glucosamine 6-phosphate => alpha-D-Glucosamine 1-phosphate. alpha-D-Glucosamine 1-phosphate <=> D-Glucosamine 6-phosphate (R02060, EC 5.4.2.10). Catalysed by phosphoglucosamine mutase: TC_0202.
3. alpha-D-Glucosamine 1-phosphate => N-Acetyl-alpha-D-glucosamine 1-phosphate. Acetyl-CoA + alpha-D-Glucosamine 1-phosphate <=> CoA + N-Acetyl-alpha-D-glucosamine 1-phosphate (R05332, EC 2.3.1.157). Catalysed by bifunctional UDP-N-acetylglucosamine pyrophosphorylase / glucosamine-1-phosphate N-acetyltransferase: TC_0918.
4. N-Acetyl-alpha-D-glucosamine 1-phosphate => UDP-N-acetyl-alpha-D-glucosamine. UTP + N-Acetyl-alpha-D-glucosamine 1-phosphate <=> Diphosphate + UDP-N-acetyl-alpha-D-glucosamine (R00416, EC 2.7.7.23). Catalysed by UDP-N-acetylglucosamine/UDP-N-acetylgalactosamine diphosphorylase: TC_0088; bifunctional UDP-N-acetylglucosamine pyrophosphorylase / glucosamine-1-phosphate N-acetyltransferase: TC_0918.
5. UDP-N-acetyl-alpha-D-glucosamine => UDP-N-acetyl-3-(1-carboxyvinyl)-D-glucosamine. Phosphoenolpyruvate + UDP-N-acetyl-alpha-D-glucosamine <=> UDP-N-acetyl-3-(1-carboxyvinyl)-D-glucosamine + Orthophosphate (R00660, EC 2.5.1.7). Catalysed by UDP-N-acetylglucosamine 1-carboxyvinyltransferase: murA (TC_0740).
6. UDP-N-acetyl-3-(1-carboxyvinyl)-D-glucosamine => UDP-N-acetylmuramate. UDP-N-acetylmuramate + NAD+ <=> UDP-N-acetyl-3-(1-carboxyvinyl)-D-glucosamine + NADH + H+ (R03191, EC 1.3.1.98). Catalysed by UDP-N-acetylmuramate dehydrogenase: murB (TC_0218). Alternatively: UDP-N-acetylmuramate + NADP+ <=> UDP-N-acetyl-3-(1-carboxyvinyl)-D-glucosamine + NADPH + H+ (R03192, EC 1.3.1.98). Catalysed by UDP-N-acetylmuramate dehydrogenase: murB.

CMP-KDO biosynthesis, ribulose-5P => CMP-KDO (module M00063, partly present):
1. D-Ribulose 5-phosphate => D-Arabinose 5-phosphate. D-Arabinose 5-phosphate <=> D-Ribulose 5-phosphate (R01530, EC 5.3.1.13). Catalysed by arabinose-5-phosphate isomerase: TC_0679.
2. D-Arabinose 5-phosphate => 3-Deoxy-D-manno-octulosonate 8-phosphate. 3-Deoxy-D-manno-octulosonate 8-phosphate + Orthophosphate <=> Phosphoenolpyruvate + D-Arabinose 5-phosphate + H2O (R03254, EC 2.5.1.55). Catalysed by 2-dehydro-3-deoxyphosphooctonate aldolase (KDO 8-P synthase): kdsA (TC_0025).
3. 3-Deoxy-D-manno-octulosonate 8-phosphate => 3-Deoxy-D-manno-octulosonate. Reaction R03350. No gene is listed for this step.
4. 3-Deoxy-D-manno-octulosonate => CMP-3-deoxy-D-manno-octulosonate. CTP + 3-Deoxy-D-manno-octulosonate <=> Diphosphate + CMP-3-deoxy-D-manno-octulosonate (R03351, EC 2.7.7.38). Catalysed by 3-deoxy-manno-octulosonate cytidylyltransferase (CMP-KDO synthetase): kdsB (TC_0454).

Further reactions:
  D-Mannose 6-phosphate <=> D-Mannose 1-phosphate (R01818, EC 5.4.2.8). Catalysed by phosphomannomutase: TC_0568.
  N-Acetyl-alpha-D-galactosamine 1-phosphate => UDP-N-acetyl-D-galactosamine. UTP + N-Acetyl-alpha-D-galactosamine 1-phosphate <=> Diphosphate + UDP-N-acetyl-D-galactosamine (R10183, EC 2.7.7.83). Catalysed by UDP-N-acetylglucosamine/UDP-N-acetylgalactosamine diphosphorylase: TC_0088.
  D-Glucose 1-phosphate => ADP-glucose. ATP + D-Glucose 1-phosphate <=> Diphosphate + ADP-glucose (R00948, EC 2.7.7.27). Catalysed by glucose-1-phosphate adenylyltransferase: glgC (TC_0776).
  alpha-D-Glucose 6-phosphate <=> D-Fructose 6-phosphate (R13199, EC 5.3.1.9). Catalysed by glucose-6-phosphate isomerase: pgi (TC_0657).

Modules complete in this genome:
  UDP-GlcNAc biosynthesis, prokaryotes, Fru-6P => UDP-GlcNAc (M00909)
  UDP-MurNAc biosynthesis, Fru-6P => UDP-MurNAc (M00995)
